Pathway: Microbial metabolism in diverse environments - Leuconostoc suionicum
KEGG pathway lsu01120
Organism: Leuconostoc suionicum (Prokaryotes > Bacteria > Bacilli > Leuconostoc)
Derived from the reference map by orthology, which does not show that the pathway is active here.
Class: Pathway map

[Pentose phosphate pathway, oxidative phase, glucose-6P => ribulose-5P (module M00006, complete in this genome)]
1) beta-D-Glucose 6-phosphate <=> D-Glucono-1,5-lactone 6-phosphate. beta-D-Glucose 6-phosphate + NADP+ <=> D-Glucono-1,5-lactone 6-phosphate + NADPH + H+ (R02736, EC 1.1.1.363, 1.1.1.49). Catalysed by glucose-6-phosphate 1-dehydrogenase: A6B45_09745. Alternatively: beta-D-Glucose 6-phosphate + NAD+ <=> D-Glucono-1,5-lactone 6-phosphate + NADH + H+ (R10907, EC 1.1.1.363). Catalysed by glucose-6-phosphate 1-dehydrogenase: A6B45_09745.
2) D-Glucono-1,5-lactone 6-phosphate <=> 6-Phospho-D-gluconate. D-Glucono-1,5-lactone 6-phosphate + H2O <=> 6-Phospho-D-gluconate (R02035, EC 3.1.1.31). Catalysed by 6-phosphogluconolactonase: A6B45_03175.
3) 6-Phospho-D-gluconate <=> D-Ribulose 5-phosphate. 6-Phospho-D-gluconate + NADP+ <=> D-Ribulose 5-phosphate + CO2 + NADPH + H+ (R01528, EC 1.1.1.44). Catalysed by 6-phosphogluconate dehydrogenase: A6B45_02675, A6B45_04470. Alternatively: 6-Phospho-D-gluconate + NAD+ <=> D-Ribulose 5-phosphate + CO2 + NADH + H+ (R10221, EC 1.1.1.343). Catalysed by 6-phosphogluconate dehydrogenase: A6B45_02675, A6B45_04470.

[Ascorbate degradation, ascorbate => D-xylulose-5P (module M00550, complete in this genome)]
1) Ascorbate <=> L-Ascorbate 6-phosphate. Protein N(pi)-phospho-L-histidine + Ascorbate <=> Protein histidine + L-Ascorbate 6-phosphate (R07671, EC 2.7.1.194). Catalysed by ascorbate PTS system EIIA or EIIAB component: A6B45_09660; ascorbate PTS system EIIB component: A6B45_09650; ascorbate PTS system EIIC component: A6B45_09655.
2) L-Ascorbate 6-phosphate <=> 3-Dehydro-L-gulonate 6-phosphate. L-Ascorbate 6-phosphate + H2O <=> 3-Dehydro-L-gulonate 6-phosphate (R07677, EC 3.1.1.-). Catalysed by L-ascorbate 6-phosphate lactonase: A6B45_09665.
3) 3-Dehydro-L-gulonate 6-phosphate <=> L-Xylulose 5-phosphate. 3-Dehydro-L-gulonate 6-phosphate + H+ <=> L-Xylulose 5-phosphate + CO2 (R07125, EC 4.1.1.85). Catalysed by 3-dehydro-L-gulonate-6-phosphate decarboxylase: ulaD (A6B45_09645).
4) L-Xylulose 5-phosphate <=> L-Ribulose 5-phosphate. L-Ribulose 5-phosphate <=> L-Xylulose 5-phosphate (R03244, EC 5.1.3.22). Catalysed by L-ribulose-5-phosphate 3-epimerase: A6B45_09640.
5) L-Ribulose 5-phosphate <=> D-Xylulose 5-phosphate (R05850, EC 5.1.3.4). Catalysed by L-ribulose-5-phosphate 4-epimerase: araD (A6B45_04140), araD (A6B45_09635).

[Phosphate acetyltransferase-acetate kinase pathway, acetyl-CoA => acetate (module M00579, complete in this genome)]
1) Acetyl-CoA <=> Acetyl phosphate. Acetyl-CoA + Orthophosphate <=> CoA + Acetyl phosphate (R00230, EC 2.3.1.8). Catalysed by phosphate acetyltransferase: A6B45_06915.
2) Acetyl phosphate <=> Acetate. ATP + Acetate <=> ADP + Acetyl phosphate (R00315, EC 2.7.2.1). Catalysed by acetate kinase: A6B45_02270, A6B45_05985.

[Pentose phosphate pathway (Pentose phosphate cycle) (module M00004, partly present)]
1) beta-D-Glucose 6-phosphate <=> D-Glucono-1,5-lactone 6-phosphate. Reaction R02736 (A6B45_09745), as in step 1 of module M00006. Alternatively: Reaction R10907 (A6B45_09745), as in step 1 of module M00006.
2) D-Glucono-1,5-lactone 6-phosphate <=> 6-Phospho-D-gluconate. Reaction R02035 (A6B45_03175), as in step 2 of module M00006.
3) 6-Phospho-D-gluconate <=> D-Ribulose 5-phosphate. Reaction R01528 (A6B45_02675, A6B45_04470), as in step 3 of module M00006. Alternatively: Reaction R10221 (A6B45_02675, A6B45_04470), as in step 3 of module M00006.
4) D-Ribulose 5-phosphate <=> D-Xylulose 5-phosphate (R01529, EC 5.1.3.1). Catalysed by ribulose-phosphate 3-epimerase: A6B45_07130.
5) From the product of step 3: D-Ribulose 5-phosphate <=> D-Ribose 5-phosphate. D-Ribose 5-phosphate <=> D-Ribulose 5-phosphate (R01056, EC 5.3.1.6). Catalysed by ribose 5-phosphate isomerase A: A6B45_00660, A6B45_03050, A6B45_03855.
6) D-Ribose 5-phosphate + D-Xylulose 5-phosphate <=> Sedoheptulose 7-phosphate + D-Glyceraldehyde 3-phosphate. Sedoheptulose 7-phosphate + D-Glyceraldehyde 3-phosphate <=> D-Ribose 5-phosphate + D-Xylulose 5-phosphate (R01641, EC 2.2.1.1). Catalysed by transketolase: A6B45_05565.
7) Sedoheptulose 7-phosphate + D-Glyceraldehyde 3-phosphate <=> D-Erythrose 4-phosphate + D-Fructose 6-phosphate. Reaction R08575. No gene is listed for this step.
8) D-Erythrose 4-phosphate + D-Xylulose 5-phosphate <=> D-Fructose 6-phosphate + D-Glyceraldehyde 3-phosphate. D-Fructose 6-phosphate + D-Glyceraldehyde 3-phosphate <=> D-Erythrose 4-phosphate + D-Xylulose 5-phosphate (R01067, EC 2.2.1.1). Catalysed by transketolase: A6B45_05565.
9) D-Fructose 6-phosphate <=> alpha-D-Glucose 6-phosphate. alpha-D-Glucose 6-phosphate <=> D-Fructose 6-phosphate (R13199, EC 5.3.1.9). Catalysed by glucose-6-phosphate isomerase: pgi (A6B45_01710).
10) alpha-D-Glucose 6-phosphate <=> beta-D-Glucose 6-phosphate (R02739, EC 5.3.1.9). Catalysed by glucose-6-phosphate isomerase: pgi.

[Reductive pentose phosphate cycle (Calvin cycle) (module M00165, partly present)]
1) CO2 + D-Ribulose 1,5-bisphosphate <=> 3-Phospho-D-glycerate. Reaction R00024. No gene is listed for this step.
2) 3-Phospho-D-glycerate <=> 3-Phospho-D-glyceroyl phosphate. ATP + 3-Phospho-D-glycerate <=> ADP + 3-Phospho-D-glyceroyl phosphate (R01512, EC 2.7.2.3). Catalysed by phosphoglycerate kinase: A6B45_09265.
3) 3-Phospho-D-glyceroyl phosphate <=> D-Glyceraldehyde 3-phosphate. D-Glyceraldehyde 3-phosphate + Orthophosphate + NAD+ <=> 3-Phospho-D-glyceroyl phosphate + NADH + H+ (R01061, EC 1.2.1.12). Catalysed by glyceraldehyde 3-phosphate dehydrogenase (phosphorylating): A6B45_01415.
4) D-Glyceraldehyde 3-phosphate <=> Glycerone phosphate (R01015, EC 5.3.1.1). Catalysed by triosephosphate isomerase (TIM): A6B45_01085.
5) D-Glyceraldehyde 3-phosphate + Glycerone phosphate <=> D-Fructose 1,6-bisphosphate. Reaction R01068. No gene is listed for this step.
6) D-Fructose 1,6-bisphosphate <=> D-Fructose 6-phosphate. Reaction R00762. No gene is listed for this step.
7) D-Fructose 6-phosphate + D-Glyceraldehyde 3-phosphate <=> D-Erythrose 4-phosphate + D-Xylulose 5-phosphate. Reaction R01067 (A6B45_05565), as in step 8 of module M00004.
8) D-Erythrose 4-phosphate + Glycerone phosphate <=> Sedoheptulose 1,7-bisphosphate. Reaction R01829. No gene is listed for this step.
9) From the product of step 7: D-Erythrose 4-phosphate + D-Fructose 6-phosphate <=> Sedoheptulose 7-phosphate + D-Glyceraldehyde 3-phosphate. Reaction R08575. No gene is listed for this step.
10) From the product of step 8: Sedoheptulose 1,7-bisphosphate <=> Sedoheptulose 7-phosphate. Reaction R01845. No gene is listed for this step.
11) Sedoheptulose 7-phosphate + D-Glyceraldehyde 3-phosphate <=> D-Ribose 5-phosphate + D-Xylulose 5-phosphate. Reaction R01641 (A6B45_05565), as in step 6 of module M00004.
12) D-Ribose 5-phosphate <=> D-Ribulose 5-phosphate. Reaction R01056 (A6B45_00660, A6B45_03050, A6B45_03855), as in step 5 of module M00004.
13) From the product of step 11: D-Xylulose 5-phosphate <=> D-Ribulose 5-phosphate. Reaction R01529 (A6B45_07130), as in step 4 of module M00004.
14) D-Ribulose 5-phosphate <=> D-Ribulose 1,5-bisphosphate. Reaction R01523. No gene is listed for this step.

[Further reactions]
Acetyl-CoA <=> Malonyl-CoA. ATP + Acetyl-CoA + HCO3- <=> ADP + Orthophosphate + Malonyl-CoA (R00742, EC 6.4.1.2). Catalysed by acetyl-CoA carboxylase, biotin carboxylase subunit: A6B45_01475, A6B45_04885, A6B45_07755; acetyl-CoA carboxylase carboxyl transferase subunit alpha: A6B45_01485; acetyl-CoA carboxylase carboxyl transferase subunit beta: A6B45_01480; acetyl-CoA carboxylase biotin carboxyl carrier protein: A6B45_01465, A6B45_04880, A6B45_07760.
Acetoacetyl-CoA <=> Acetyl-CoA. 2 Acetyl-CoA <=> CoA + Acetoacetyl-CoA (R00238, EC 2.3.1.9). Catalysed by acetyl-CoA C-acetyltransferase: A6B45_03835.
2-Hydroxymuconate <=> gamma-Oxalocrotonate (R03966, EC 5.3.2.6). Catalysed by 4-oxalocrotonate tautomerase: A6B45_03110.
Acetaldehyde <=> Acetyl-CoA. Acetaldehyde + CoA + NAD+ <=> Acetyl-CoA + NADH + H+ (R00228, EC 1.2.1.10). Catalysed by acetaldehyde dehydrogenase / alcohol dehydrogenase: A6B45_00620.
2-Hydroxy-5-methyl-cis,cis-muconate <=> 2-Oxo-5-methyl-cis-muconate (R05389, EC 5.3.2.6). Catalysed by 4-oxalocrotonate tautomerase: A6B45_03110.
Phosphoenolpyruvate <=> Oxaloacetate. Orthophosphate + Oxaloacetate <=> H2O + Phosphoenolpyruvate + CO2 (R00345, EC 4.1.1.31). Catalysed by phosphoenolpyruvate carboxylase: A6B45_08085.
2-Oxoglutarate <=> L-Glutamate. L-Glutamate + NADP+ + H2O <=> 2-Oxoglutarate + Ammonia + NADPH + H+ (R00248, EC 1.4.1.13). Catalysed by glutamate synthase (NADPH) large chain: A6B45_03970; glutamate synthase (NADPH) small chain: A6B45_03975.
5-Oxopentanoate <=> Glutarate. 5-Oxopentanoate + NAD+ + H2O <=> Glutarate + NADH + H+ (R02401, EC 1.2.1.20). Catalysed by succinate-semialdehyde dehydrogenase / glutarate-semialdehyde dehydrogenase: A6B45_02360.
Glycine <=> L-Serine. 5,10-Methylenetetrahydrofolate + Glycine + H2O <=> Tetrahydrofolate + L-Serine (R00945, EC 2.1.2.1). Catalysed by glycine hydroxymethyltransferase: glyA (A6B45_03820).
Hydroxypyruvate <=> D-Glycerate. D-Glycerate + NAD+ <=> Hydroxypyruvate + NADH + H+ (R01388, EC 1.1.1.29). Catalysed by glycerate dehydrogenase: A6B45_04605.
2-Phospho-D-glycerate <=> Phosphoenolpyruvate. 2-Phospho-D-glycerate <=> Phosphoenolpyruvate + H2O (R00658, EC 4.2.1.11). Catalysed by enolase 1/2/3: eno (A6B45_01090).
Formate + Tetrahydrofolate <=> 10-Formyltetrahydrofolate. Tetrahydrofolate + Formate + ATP <=> ADP + Orthophosphate + 10-Formyltetrahydrofolate (R00943, EC 6.3.4.3). Catalysed by formate--tetrahydrofolate ligase: A6B45_03395.
10-Formyltetrahydrofolate <=> 5,10-Methenyltetrahydrofolate. 5,10-Methenyltetrahydrofolate + H2O <=> 10-Formyltetrahydrofolate + H+ (R01655, EC 3.5.4.9). Catalysed by methylenetetrahydrofolate dehydrogenase (NADP+) / methenyltetrahydrofolate cyclohydrolase: A6B45_02225.
5,10-Methenyltetrahydrofolate <=> 5,10-Methylenetetrahydrofolate. 5,10-Methylenetetrahydrofolate + NADP+ <=> 5,10-Methenyltetrahydrofolate + NADPH (R01220, EC 1.5.1.5). Catalysed by methylenetetrahydrofolate dehydrogenase (NADP+) / methenyltetrahydrofolate cyclohydrolase: A6B45_02225.
5,10-Methylenetetrahydrofolate <=> 5-Methyltetrahydrofolate. 5-Methyltetrahydrofolate + NAD+ <=> 5,10-Methylenetetrahydrofolate + NADH + H+ (R07168, EC 1.5.1.54). Catalysed by methylenetetrahydrofolate reductase (NADH): A6B45_08620.
L-Aspartate <=> 4-Phospho-L-aspartate. ATP + L-Aspartate <=> ADP + 4-Phospho-L-aspartate (R00480, EC 2.7.2.4). Catalysed by aspartate kinase: A6B45_03800.
4-Phospho-L-aspartate <=> L-Aspartate 4-semialdehyde. L-Aspartate 4-semialdehyde + Orthophosphate + NADP+ <=> 4-Phospho-L-aspartate + NADPH + H+ (R02291, EC 1.2.1.11). Catalysed by aspartate-semialdehyde dehydrogenase: A6B45_09360.
2-Dehydro-3-deoxy-D-gluconate <=> 2-Dehydro-3-deoxy-6-phospho-D-gluconate. ATP + 2-Dehydro-3-deoxy-D-gluconate <=> ADP + 2-Dehydro-3-deoxy-6-phospho-D-gluconate (R01541, EC 2.7.1.45). Catalysed by 2-dehydro-3-deoxygluconokinase: A6B45_02430.
Glycolate <=> Glyoxylate. Glycolate + NAD+ <=> Glyoxylate + NADH + H+ (R00717, EC 1.1.1.29). Catalysed by glycerate dehydrogenase: A6B45_04605.
Pyruvate <=> Phosphoenolpyruvate. ATP + Pyruvate <=> ADP + Phosphoenolpyruvate (R00200, EC 2.7.1.40). Catalysed by pyruvate kinase: A6B45_03755.
Pyruvate <=> Acetyl-CoA. Pyruvate + CoA + NAD+ <=> Acetyl-CoA + CO2 + NADH + H+ (R00209, EC 1.2.1.104). Catalysed by pyruvate dehydrogenase E1 component subunit alpha: A6B45_03565; pyruvate dehydrogenase E1 component subunit beta: A6B45_03570; dihydrolipoyl dehydrogenase: A6B45_03580; pyruvate dehydrogenase E2 component (dihydrolipoyllysine-residue acetyltransferase): A6B45_03575.
Succinate semialdehyde <=> Succinate. Succinate semialdehyde + NAD+ + H2O <=> Succinate + NADH + H+ (R00713, EC 1.2.1.16). Catalysed by succinate-semialdehyde dehydrogenase / glutarate-semialdehyde dehydrogenase: A6B45_02360.
Succinate semialdehyde <=> Succinate. Succinate semialdehyde + NADP+ + H2O <=> Succinate + NADPH + H+ (R00714, EC 1.2.1.16, 1.2.1.79). Catalysed by succinate-semialdehyde dehydrogenase / glutarate-semialdehyde dehydrogenase: A6B45_02360.
L-Glutamate <=> L-Glutamine. 2 L-Glutamate + NADP+ <=> L-Glutamine + 2-Oxoglutarate + NADPH + H+ (R00114, EC 1.4.1.13). Catalysed by glutamate synthase (NADPH) large chain: A6B45_03970; glutamate synthase (NADPH) small chain: A6B45_03975.
2-Oxoglutarate <=> Succinyl-CoA. 2-Oxoglutarate + CoA + NAD+ <=> Succinyl-CoA + CO2 + NADH + H+ (R08549, EC 1.2.1.105). Catalysed by dihydrolipoyl dehydrogenase: A6B45_03580.
3-Phospho-D-glycerate <=> 3-Phosphonooxypyruvate. 3-Phospho-D-glycerate + NAD+ <=> 3-Phosphonooxypyruvate + NADH + H+ (R01513, EC 1.1.1.95). Catalysed by D-3-phosphoglycerate dehydrogenase / 2-oxoglutarate reductase: A6B45_02150, A6B45_02435, A6B45_05895, A6B45_06900.
D-Fructose 6-phosphate <=> D-Erythrose 4-phosphate. D-Fructose 6-phosphate + Orthophosphate <=> Acetyl phosphate + D-Erythrose 4-phosphate + H2O (R00761, EC 4.1.2.22). Catalysed by xylulose-5-phosphate/fructose-6-phosphate phosphoketolase: A6B45_09465.
D-Ribose 5-phosphate <=> 5-Phospho-alpha-D-ribose 1-diphosphate. ATP + D-Ribose 5-phosphate <=> AMP + 5-Phospho-alpha-D-ribose 1-diphosphate (R01049, EC 2.7.6.1). Catalysed by ribose-phosphate pyrophosphokinase: A6B45_03375, A6B45_09415.
L-Serine <=> O-Acetyl-L-serine. L-Serine + Acetyl-CoA <=> O-Acetyl-L-serine + CoA (R00586, EC 2.3.1.30). Catalysed by serine O-acetyltransferase: A6B45_06030.
Hydrogen sulfide + O-Acetyl-L-serine <=> Acetate + L-Cysteine. O-Acetyl-L-serine + Hydrogen sulfide <=> L-Cysteine + Acetate (R00897, EC 2.5.1.47). Catalysed by cysteine synthase: A6B45_06020.
L-Serine <=> 5,10-Methylenetetrahydromethanopterin. L-Serine + 5,6,7,8-Tetrahydromethanopterin <=> 5,10-Methylenetetrahydromethanopterin + Glycine + H2O (R09099, EC 2.1.2.1). Catalysed by glycine hydroxymethyltransferase: glyA.
2-Phospho-D-glycerate <=> 3-Phospho-D-glycerate (R01518, EC 5.4.2.11). Catalysed by 2,3-bisphosphoglycerate-dependent phosphoglycerate mutase: A6B45_03795, A6B45_07625, gpmA (A6B45_09035).
alpha-D-Glucose 6-phosphate <=> beta-D-Fructose 6-phosphate (R02740, EC 5.3.1.9). Catalysed by glucose-6-phosphate isomerase: pgi.
D-Gluconic acid <=> 6-Phospho-D-gluconate. ATP + D-Gluconic acid <=> ADP + 6-Phospho-D-gluconate (R01737, EC 2.7.1.12). Catalysed by gluconokinase: A6B45_02680.
2-Dehydro-3-deoxy-D-gluconate <=> (4S)-4,6-Dihydroxy-2,5-dioxohexanoate. 2-Dehydro-3-deoxy-D-gluconate + NAD+ <=> (4S)-4,6-Dihydroxy-2,5-dioxohexanoate + NADH + H+ (R01542, EC 1.1.1.127). Catalysed by 2-dehydro-3-deoxy-D-gluconate 5-dehydrogenase: A6B45_04460.
L-Aspartate 4-semialdehyde <=> (2S,4S)-4-Hydroxy-2,3,4,5-tetrahydrodipicolinate. L-Aspartate 4-semialdehyde + Pyruvate <=> (2S,4S)-4-Hydroxy-2,3,4,5-tetrahydrodipicolinate + H2O (R10147, EC 4.3.3.7). Catalysed by 4-hydroxy-tetrahydrodipicolinate synthase: A6B45_03240.
Ammonia <=> L-Glutamine. ATP + L-Glutamate + Ammonia <=> ADP + Orthophosphate + L-Glutamine (R00253, EC 6.3.1.2). Catalysed by glutamine synthetase: A6B45_03470.
3'-Phosphoadenylyl sulfate <=> Adenylyl sulfate. 3'-Phosphoadenylyl sulfate + H2O <=> Adenylyl sulfate + Orthophosphate (R00508, EC 3.1.3.7). Catalysed by bifunctional oligoribonuclease and PAP phosphatase NrnA: A6B45_07570.
O-Succinyl-L-homoserine + Hydrogen sulfide <=> L-Homocysteine + Succinate (R01288, EC 2.5.1.48). Catalysed by cystathionine gamma-synthase: A6B45_08660.
D-Glucose 1-phosphate <=> UDP-glucose. UTP + D-Glucose 1-phosphate <=> Diphosphate + UDP-glucose (R00289, EC 2.7.7.9). Catalysed by UTP--glucose-1-phosphate uridylyltransferase: A6B45_02900.
UDP-glucose <=> UDP-glucuronate. UDP-glucose + H2O + 2 NAD+ <=> UDP-glucuronate + 2 NADH + 2 H+ (R00286, EC 1.1.1.22). Catalysed by UDPglucose 6-dehydrogenase: A6B45_06735.
(R)-Lactate <=> Pyruvate. (R)-Lactate + NAD+ <=> Pyruvate + NADH + H+ (R00704, EC 1.1.1.28). Catalysed by D-lactate dehydrogenase: A6B45_01800, A6B45_08395, A6B45_08820, A6B45_09880.
Ethanol <=> Acetaldehyde. Ethanol + NAD+ <=> Acetaldehyde + NADH + H+ (R00754, EC 1.1.1.1). Catalysed by acetaldehyde dehydrogenase / alcohol dehydrogenase: A6B45_00620; alcohol dehydrogenase, propanol-preferring: A6B45_09255.
alpha-D-Glucose <=> beta-D-Glucose (R01602, EC 5.1.3.3). Catalysed by aldose 1-epimerase: A6B45_06140.
beta-D-Glucose <=> beta-D-Glucose 6-phosphate. ATP + beta-D-Glucose <=> ADP + beta-D-Glucose 6-phosphate (R01600, EC 2.7.1.2). Catalysed by glucokinase: A6B45_03270.
alpha-D-Glucose <=> alpha-D-Glucose 6-phosphate. ATP + alpha-D-Glucose <=> ADP + alpha-D-Glucose 6-phosphate (R01786, EC 2.7.1.2). Catalysed by glucokinase: A6B45_03270.
D-Glucose 1-phosphate <=> alpha-D-Glucose 6-phosphate (R00959, EC 5.4.2.2). Catalysed by phosphoglucomutase: A6B45_02935.
Butanal <=> Butanoyl-CoA. Butanal + CoA + NAD+ <=> Butanoyl-CoA + NADH + H+ (R01172, EC 1.2.1.10). Catalysed by acetaldehyde dehydrogenase / alcohol dehydrogenase: A6B45_00620.
Benzoyl phosphate <=> Benzoate. Benzoyl phosphate + H2O <=> Benzoate + Orthophosphate (R01421, EC 3.6.1.7). Catalysed by acylphosphatase: A6B45_08265.
L-Homoserine <=> O-Phospho-L-homoserine. ATP + L-Homoserine <=> ADP + O-Phospho-L-homoserine (R01771, EC 2.7.1.39). Catalysed by homoserine kinase: A6B45_03805.
O-Phospho-L-homoserine <=> L-Threonine. O-Phospho-L-homoserine + H2O <=> L-Threonine + Orthophosphate (R01466, EC 4.2.3.1). Catalysed by threonine synthase: A6B45_03815.
L-Homoserine <=> L-Aspartate 4-semialdehyde. L-Homoserine + NAD+ <=> L-Aspartate 4-semialdehyde + NADH + H+ (R01773, EC 1.1.1.3). Catalysed by homoserine dehydrogenase: A6B45_03810.
L-Homoserine <=> L-Aspartate 4-semialdehyde. L-Homoserine + NADP+ <=> L-Aspartate 4-semialdehyde + NADPH + H+ (R01775, EC 1.1.1.3). Catalysed by homoserine dehydrogenase: A6B45_03810.
L-Homoserine <=> O-Succinyl-L-homoserine. Succinyl-CoA + L-Homoserine <=> CoA + O-Succinyl-L-homoserine (R01777, EC 2.3.1.46). Catalysed by homoserine O-succinyltransferase/O-acetyltransferase: A6B45_08665.
(S)-Lactate <=> Pyruvate. (S)-Lactate + NAD+ <=> Pyruvate + NADH + H+ (R00703, EC 1.1.1.27). Catalysed by L-lactate dehydrogenase: A6B45_00370.
(S)-Lactate <=> (S)-Malate. (S)-Malate <=> (S)-Lactate + CO2 (R11074, EC 4.1.1.101). Catalysed by malolactic enzyme: A6B45_04785.
meso-2,6-Diaminoheptanedioate <=> L-Lysine. meso-2,6-Diaminoheptanedioate <=> L-Lysine + CO2 (R00451, EC 4.1.1.20). Catalysed by diaminopimelate decarboxylase: A6B45_03225.
O-Phospho-L-serine <=> 3-Phosphonooxypyruvate. O-Phospho-L-serine + 2-Oxoglutarate <=> 3-Phosphonooxypyruvate + L-Glutamate (R04173, EC 2.6.1.52). Catalysed by phosphoserine aminotransferase: A6B45_06905.
2,3,4,5-Tetrahydrodipicolinate <=> (2S,4S)-4-Hydroxy-2,3,4,5-tetrahydrodipicolinate. 2,3,4,5-Tetrahydrodipicolinate + NAD+ + H2O <=> (2S,4S)-4-Hydroxy-2,3,4,5-tetrahydrodipicolinate + NADH + H+ (R04198, EC 1.17.1.8). Catalysed by 4-hydroxy-tetrahydrodipicolinate reductase: A6B45_03245.
2,3,4,5-Tetrahydrodipicolinate <=> (2S,4S)-4-Hydroxy-2,3,4,5-tetrahydrodipicolinate. 2,3,4,5-Tetrahydrodipicolinate + NADP+ + H2O <=> (2S,4S)-4-Hydroxy-2,3,4,5-tetrahydrodipicolinate + NADPH + H+ (R04199, EC 1.17.1.8). Catalysed by 4-hydroxy-tetrahydrodipicolinate reductase: A6B45_03245.
2,3,4,5-Tetrahydrodipicolinate <=> N-Succinyl-2-L-amino-6-oxoheptanedioate. Succinyl-CoA + 2,3,4,5-Tetrahydrodipicolinate + H2O <=> CoA + N-Succinyl-2-L-amino-6-oxoheptanedioate (R04365, EC 2.3.1.117). Catalysed by 2,3,4,5-tetrahydropyridine-2,6-dicarboxylate N-succinyltransferase: A6B45_03230.
N-Succinyl-LL-2,6-diaminoheptanedioate <=> N-Succinyl-2-L-amino-6-oxoheptanedioate. N-Succinyl-LL-2,6-diaminoheptanedioate + 2-Oxoglutarate <=> N-Succinyl-2-L-amino-6-oxoheptanedioate + L-Glutamate (R04475, EC 2.6.1.17). Catalysed by acetylornithine/N-succinyldiaminopimelate aminotransferase: argD (A6B45_00285).
trans-3-Chloro-2-propene-1-ol <=> trans-3-Chloroallyl aldehyde. trans-3-Chloro-2-propene-1-ol + NAD+ <=> trans-3-Chloroallyl aldehyde + NADH + H+ (R05233, EC 1.1.1.1). Catalysed by acetaldehyde dehydrogenase / alcohol dehydrogenase: A6B45_00620; alcohol dehydrogenase, propanol-preferring: A6B45_09255.
cis-3-Chloro-2-propene-1-ol <=> cis-3-Chloroallyl aldehyde. cis-3-Chloro-2-propene-1-ol + NAD+ <=> cis-3-Chloroallyl aldehyde + NADH + H+ (R05234, EC 1.1.1.1). Catalysed by acetaldehyde dehydrogenase / alcohol dehydrogenase: A6B45_00620; alcohol dehydrogenase, propanol-preferring: A6B45_09255.
Biuret <=> Urea-1-carboxylate. Biuret + H2O <=> Urea-1-carboxylate + Ammonia (R05563, EC 3.5.1.84). Catalysed by biuret amidohydrolase: A6B45_07225.
1-Hydroxymethylnaphthalene <=> 1-Naphthaldehyde. 1-Hydroxymethylnaphthalene + NAD+ <=> 1-Naphthaldehyde + NADH + H+ (R06917, EC 1.1.1.1). Catalysed by acetaldehyde dehydrogenase / alcohol dehydrogenase: A6B45_00620; alcohol dehydrogenase, propanol-preferring: A6B45_09255.
(2-Naphthyl)methanol <=> 2-Naphthaldehyde. (2-Naphthyl)methanol + NAD+ <=> 2-Naphthaldehyde + NADH + H+ (R06927, EC 1.1.1.1). Catalysed by acetaldehyde dehydrogenase / alcohol dehydrogenase: A6B45_00620; alcohol dehydrogenase, propanol-preferring: A6B45_09255.

[Modules complete in this genome]
Pentose phosphate pathway, oxidative phase, glucose-6P => ribulose-5P (M00006)
Ascorbate degradation, ascorbate => D-xylulose-5P (M00550)
Phosphate acetyltransferase-acetate kinase pathway, acetyl-CoA => acetate (M00579)
